A KEGG organism pathway
Organism: Mesorhizobium sp. AR10 (Prokaryotes > Bacteria > Alphaproteobacteria > Mesorhizobium)
Genes are placed on KEGG's reference pathway by orthology. The organism may not use every step.
Only part of this genome's gene assignments is listed here.

[Reactions]
* trans-Cinnamate => cis-3-(3-Carboxyethenyl)-3,5-cyclohexadiene-1,2-diol. trans-Cinnamate + Oxygen + NADH + H+ <=> cis-3-(3-Carboxyethenyl)-3,5-cyclohexadiene-1,2-diol + NAD+ (R06783, EC 1.14.12.19). Catalysed by 3-phenylpropionate/trans-cinnamate dioxygenase ferredoxin component: LHFGNBLO_002498.
* 5-Carboxy-2-pentenoyl-CoA => (3S)-3-Hydroxyadipyl-CoA. 5-Carboxy-2-pentenoyl-CoA + H2O <=> (3S)-3-Hydroxyadipyl-CoA (R06942, EC 4.2.1.17). Catalysed by enoyl-CoA hydratase: LHFGNBLO_000270.
* Phenylpropanoate => cis-3-(Carboxy-ethyl)-3,5-cyclo-hexadiene-1,2-diol. Phenylpropanoate + Oxygen + NADH + H+ <=> cis-3-(Carboxy-ethyl)-3,5-cyclo-hexadiene-1,2-diol + NAD+ (R06782, EC 1.14.12.19). Catalysed by 3-phenylpropionate/trans-cinnamate dioxygenase ferredoxin component: LHFGNBLO_002498.
* Phenylpyruvate <=> L-Phenylalanine. L-Phenylalanine + 2-Oxoglutarate <=> Phenylpyruvate + L-Glutamate (R00694, EC 2.6.1.1). Catalysed by aspartate aminotransferase: LHFGNBLO_006297; aspartate aminotransferase: LHFGNBLO_003930.
* 2-Phenylacetamide => Phenylacetic acid. 2-Phenylacetamide + H2O <=> Phenylacetic acid + Ammonia (R02540, EC 3.5.1.4). Catalysed by amidase: LHFGNBLO_000865.
* L-Phenylalanine => 2-Phenylacetamide. L-Phenylalanine + Oxygen <=> 2-Phenylacetamide + CO2 (R00698, EC 1.11.1.21). Catalysed by catalase-peroxidase: katG (LHFGNBLO_005763).
* L-Phenylalanine => Phenethylamine. L-Phenylalanine <=> Phenethylamine + CO2 (R00699, EC 4.1.1.28). Catalysed by aromatic-L-amino-acid/L-tryptophan decarboxylase: LHFGNBLO_002454, LHFGNBLO_004110.
* Phenethylamine <=> Phenylacetaldehyde. Phenethylamine + Oxygen + H2O <=> Phenylacetaldehyde + Ammonia + Hydrogen peroxide (R02613, EC 1.4.3.4). Catalysed by monoamine oxidase: LHFGNBLO_001630.
* L-Phenylalanine => L-Tyrosine. Tetrahydrobiopterin + L-Phenylalanine + Oxygen <=> Dihydrobiopterin + L-Tyrosine + H2O (R01795, EC 1.14.16.1). Catalysed by phenylalanine-4-hydroxylase: phhA (LHFGNBLO_000870).

Name of this pathway: Phenylalanine metabolism - Mesorhizobium sp. AR10
KEGG pathway mesu00360
Class: Metabolism > Amino acid metabolism
